One subsystem of EMBL GEMs Lactobacillus parabuchneri FAM21731, a genome-scale metabolic model of Lactobacillus parabuchneri FAM21731: 8 reactions and 9 genes.
The model file names no subsystems; reactions are grouped by the subsystem or pathway that their identifiers have in BiGG, VMH, KEGG or MetaCyc, so a group may be only a fragment of its pathway.

1. 2-dehydro-3-deoxy-phosphogluconate aldolase, EC 4.1.2.55
   2-Dehydro-3-deoxy-D-gluconate 6-phosphate => Glyceraldehyde 3-phosphate + Pyruvate  (cytosol)
   Genes: ILQ00_RS01605 [WP_057909787_1] or ILQ00_RS04370 [WP_057911368_1]

2. Transketolase, EC 2.2.1.1
   D-Erythrose 4-phosphate + D-Xylulose 5-phosphate <=> D-Fructose 6-phosphate + Glyceraldehyde 3-phosphate  (cytosol)

3. Glucose 6-phosphate dehydrogenase, EC 1.1.1.49
   D-Glucose 6-phosphate + NADP+ <=> 6-phospho-D-glucono-1,5-lactone + H+ + NADPH  (cytosol)
   Genes: zwf [WP_057909013_1]

4. 6-phosphogluconolactonase, EC 3.1.1.31
   6-phospho-D-glucono-1,5-lactone + H2O => 6-Phospho-D-gluconate + H+  (cytosol)
   Genes: ILQ00_RS06675 [WP_057910652_1]

5. Phosphogluconate dehydrogenase, EC 1.1.1.44
   6-Phospho-D-gluconate + NADP+ => CO2 + NADPH + D-Ribulose 5-phosphate  (cytosol)
   Genes: gndA [WP_057909014_1] or gnd [WP_057909059_1]

6. Ribulose 5-phosphate 3-epimerase, EC 5.1.3.1
   D-Ribulose 5-phosphate <=> D-Xylulose 5-phosphate  (cytosol)
   Genes: rpe [WP_057909094_1]

7. Ribose-5-phosphate isomerase, EC 5.3.1.6
   Alpha-D-Ribose 5-phosphate <=> D-Ribulose 5-phosphate  (cytosol)
   Genes: WP_075141263.1

8. Glucose 6 phosphate isomerase, EC 5.3.1.9
   D-Glucose 6-phosphate <=> Beta D glucose 6 phosphate  (cytosol)
   Genes: ILQ00_RS05495 [WP_057909857_1]

Genes: ILQ00_RS01605, ILQ00_RS04370, zwf, ILQ00_RS05495, gndA, gnd, ILQ00_RS06675, rpe, WP_075141263.1

Subsystem: Pentose phosphate pathway